One subsystem of EMBL GEMs Planomonospora sphaerica JCM 9374, a genome-scale metabolic model of Planomonospora sphaerica JCM 9374: 5 reactions and 11 genes.
The model file names no subsystems; reactions are grouped by the subsystem or pathway that their identifiers have in BiGG, VMH, KEGG or MetaCyc, so a group may be only a fragment of its pathway.

1. Glutamine synthetase, EC 6.3.1.2
   ATP + L-Glutamate + Ammonium -> ADP + L-Glutamine + H+ + Phosphate  (cytosol)
   Genes: WP_068897022.1 or (WP_068894291.1 and WP_068894311.1 and WP_068894973.1 and WP_068900028.1)

2. Glutaminase, EC 6.3.5.5
   L-Glutamine + H2O -> L-Glutamate + Ammonium  (cytosol)
   Genes: WP_068895440.1

3. Glutamate dehydrogenase  NAD, EC 1.4.1.4
   L-Glutamate + H2O + Nicotinamide adenine dinucleotide -> 2-Oxoglutarate + H+ + Nicotinamide adenine dinucleotide - reduced + Ammonium  (cytosol)
   Genes: WP_068894613.1 or WP_068897083.1

4. Glutamate dehydrogenase (NADP), EC 1.4.1.4
   L-Glutamate + H2O + Nicotinamide adenine dinucleotide phosphate <-> 2-Oxoglutarate + H+ + Nicotinamide adenine dinucleotide phosphate - reduced + Ammonium  (cytosol)
   Genes: WP_068894353.1 or WP_068897083.1

5. Glutamate synthase (NADPH), EC 1.4.1.13
   2-Oxoglutarate + L-Glutamine + H+ + Nicotinamide adenine dinucleotide phosphate - reduced -> 2 L-Glutamate + Nicotinamide adenine dinucleotide phosphate  (cytosol)
   Genes: WP_068894106.1 and WP_084007922.1

Genes: WP_068897022.1, WP_068894291.1, WP_068894311.1, WP_068894973.1, WP_068900028.1, WP_068894613.1, WP_068897083.1, WP_068894353.1, WP_068895440.1, WP_068894106.1, WP_084007922.1

Subsystem: Glutamate metabolism